One subsystem of Path2Models BMID000000140902, a genome-scale metabolic model of Halorhabdus utahensis (strain DSM 12940 / JCM 11049 / AX-2): 14 reactions and 18 genes.
The model assigns no subsystems; reactions are grouped by the KEGG pathway of their KEGG reaction, so a group may be only a fragment of its pathway. Arrows are two-way because the pipeline did not curate directions.

1. alpha-D-Glucose 6-phosphate ketol-isomerase, EC 5.3.1.9
   beta-D-fructofuranose 6-phosphate(2-) <=> alpha-D-glucose 6-phosphate(2-)  (intracellular)
   Genes: HUTA_RS10410 or MetaCyc_GH3V_2161_MONOMER
   KEGG R02740

2. ATP:alpha-D-glucose 6-phosphotransferase, EC 2.7.1.1, 2.7.1.2
   H(+) + alpha-D-glucose 6-phosphate(2-) + ADP <=> ATP + alpha-D-glucose  (intracellular)
   Genes: HUTA_RS07200
   KEGG R01786

3. D-Glucoside glucohydrolase, EC 3.2.1.21
   H2O + D-glucoside <=> a primary alcohol + alpha-D-glucose  (intracellular)
   Genes: HUTA_RS00750 or HUTA_RS04245 or bglX or HUTA_RS05675 or HUTA_RS06685 or HUTA_RS07835 or HUTA_RS13885
   KEGG R03527

4. beta-D-glucuronoside glucuronosohydrolase, EC 3.2.1.31
   acceptor beta-D-glucuronoside + H2O <=> D-glucopyranuronate + a primary alcohol  (intracellular)
   Genes: HUTA_RS13920
   KEGG R01478

5. maltose glucohydrolase, EC 3.2.1.20
   maltose + H2O <=> 2 alpha-D-glucose  (intracellular)
   Genes: malQ
   KEGG R00028, R06084

6. alpha-D-Glucose 6-phosphate phosphohydrolase, EC 3.1.3.9
   H2O + alpha-D-glucose 6-phosphate(2-) <=> phosphate + alpha-D-glucose  (intracellular)
   Genes: HUTA_RS07200
   KEGG R01788

7. alpha-D-Glucose 1-phosphate 1,6-phosphomutase, EC 5.4.2.10, 5.4.2.2, 5.4.2.5, 5.4.2.6, 5.4.2.8
   alpha-D-glucose 6-phosphate(2-) <=> alpha-D-glucose 1-phosphate(2-)  (intracellular)
   Genes: MetaCyc_GH3V_1404_MONOMER
   KEGG R00959

8. UDP-glucose:NAD+ 6-oxidoreductase, EC 1.1.1.22
   H2O + UDP-D-glucose(2-) + 2 NAD(+) <=> 3 H(+) + 2 NADH(2-) + UDP-alpha-D-glucuronate(3-)  (intracellular)
   Genes: aglM or MetaCyc_GH3V_1156_MONOMER
   KEGG R00286

9. ATP:D-fructose 6-phosphotransferase, EC 2.7.1.1, 2.7.1.4
   H(+) + ADP + beta-D-fructofuranose 6-phosphate(2-) <=> beta-D-fructofuranose + ATP  (intracellular)
   Genes: HUTA_RS02470
   KEGG R00760, R00867

10. 1,4-alpha-D-Glucan:1,4-alpha-D-glucan 4-alpha-D-glycosyltransferase, EC 2.4.1.25
   maltose <=> D-glucopyranose + linear maltodextrin  (intracellular)
   Genes: malQ
   KEGG R05196, R06069

11. 1,4-beta-D-Glucan glucohydrolase, EC 3.2.1.21
   H2O + Cellulose <=> beta-D-glucose + Cellulose  (intracellular)
   Genes: HUTA_RS00750 or HUTA_RS04245 or bglX or HUTA_RS05675 or HUTA_RS06685 or HUTA_RS07835 or HUTA_RS13885
   KEGG R02887, R06077

12. cellobiose glucohydrolase, EC 3.2.1.21
   H2O + cellobiose <=> 2 beta-D-glucose  (intracellular)
   Genes: HUTA_RS00750 or HUTA_RS04245 or bglX or HUTA_RS05675 or HUTA_RS06685 or HUTA_RS07835 or HUTA_RS13885
   KEGG R00026

13. 1,4-(1,3;1,4)-beta-D-Glucan 4-glucanohydrolase, EC 3.2.1.4, 3.2.1.91
   H2O + Cellulose <=> cellobiose + Cellulose  (intracellular)
   Genes: HUTA_RS03305
   KEGG R02886

14. D-xylose xylohydrolase, EC 3.2.1.37
   H2O + 1,4-beta-D-Xylan <=> D-xylose + 1,4-beta-D-Xylan  (intracellular)
   Genes: HUTA_RS06835
   KEGG R01433, R06203

Subsystem: Starch and sucrose metabolism